modelKMX_Amylase (edkerk/pcSecYeastSpecies): Transport (part 88 of 102)
Organism: an organism or community that the file does not name
21476 reactions and 269 genes.
The model file names no subsystems; reactions are grouped by the subsystem or pathway that their identifiers have in BiGG, VMH, KEGG or MetaCyc, so a group may be only a fragment of its pathway.

- H+ [cytoplasm] + succinate [extracellular] => succinate [cytoplasm] + H+ [extracellular]. antiport: H+ vs succinate [e]<=>[c], encoded by KLMA_20544.
- succinate [cytoplasm] + H+ [extracellular] => H+ [cytoplasm] + succinate [extracellular]. antiport: H+ vs succinate [e]<=>[c], encoded by KLMA_20544.
- H+ [cytoplasm] + succinate [extracellular] => succinate [cytoplasm] + H+ [extracellular]. antiport: H+ vs succinate [e]<=>[c], encoded by KLMA_20151.
- succinate [cytoplasm] + H+ [extracellular] => H+ [cytoplasm] + succinate [extracellular]. antiport: H+ vs succinate [e]<=>[c], encoded by KLMA_20151.
- H+ [cytoplasm] + succinate [extracellular] => succinate [cytoplasm] + H+ [extracellular]. antiport: H+ vs succinate [e]<=>[c], encoded by KLMA_40084.
- succinate [cytoplasm] + H+ [extracellular] => H+ [cytoplasm] + succinate [extracellular]. antiport: H+ vs succinate [e]<=>[c], encoded by KLMA_40084.
- H+ [cytoplasm] + succinate [extracellular] => succinate [cytoplasm] + H+ [extracellular]. antiport: H+ vs succinate [e]<=>[c], encoded by KLMA_50139.
- succinate [cytoplasm] + H+ [extracellular] => H+ [cytoplasm] + succinate [extracellular]. antiport: H+ vs succinate [e]<=>[c], encoded by KLMA_50139.
- H+ [cytoplasm] + succinate [extracellular] => succinate [cytoplasm] + H+ [extracellular]. antiport: H+ vs succinate [e]<=>[c], encoded by KLMA_80068.
- succinate [cytoplasm] + H+ [extracellular] => H+ [cytoplasm] + succinate [extracellular]. antiport: H+ vs succinate [e]<=>[c], encoded by KLMA_80068.
- H+ [cytoplasm] + succinate [extracellular] => succinate [cytoplasm] + H+ [extracellular]. antiport: H+ vs succinate [e]<=>[c], encoded by KLMA_80174.
- succinate [cytoplasm] + H+ [extracellular] => H+ [cytoplasm] + succinate [extracellular]. antiport: H+ vs succinate [e]<=>[c], encoded by KLMA_80174.
- H+ [cytoplasm] + succinate [extracellular] => succinate [cytoplasm] + H+ [extracellular]. antiport: H+ vs succinate [e]<=>[c], encoded by KLMA_10519.
- succinate [cytoplasm] + H+ [extracellular] => H+ [cytoplasm] + succinate [extracellular]. antiport: H+ vs succinate [e]<=>[c], encoded by KLMA_10519.
- H+ [cytoplasm] + succinate [extracellular] => succinate [cytoplasm] + H+ [extracellular]. antiport: H+ vs succinate [e]<=>[c], encoded by KLMA_10008.
- succinate [cytoplasm] + H+ [extracellular] => H+ [cytoplasm] + succinate [extracellular]. antiport: H+ vs succinate [e]<=>[c], encoded by KLMA_10008.
- H+ [cytoplasm] + succinate [extracellular] => succinate [cytoplasm] + H+ [extracellular]. antiport: H+ vs succinate [e]<=>[c], encoded by KLMA_10010.
- succinate [cytoplasm] + H+ [extracellular] => H+ [cytoplasm] + succinate [extracellular]. antiport: H+ vs succinate [e]<=>[c], encoded by KLMA_10010.
- H+ [cytoplasm] + succinate [extracellular] => succinate [cytoplasm] + H+ [extracellular]. antiport: H+ vs succinate [e]<=>[c], encoded by KLMA_40087.
- succinate [cytoplasm] + H+ [extracellular] => H+ [cytoplasm] + succinate [extracellular]. antiport: H+ vs succinate [e]<=>[c], encoded by KLMA_40087.
- H+ [cytoplasm] + succinate [extracellular] => succinate [cytoplasm] + H+ [extracellular]. antiport: H+ vs succinate [e]<=>[c], encoded by KLMA_10789.
- succinate [cytoplasm] + H+ [extracellular] => H+ [cytoplasm] + succinate [extracellular]. antiport: H+ vs succinate [e]<=>[c], encoded by KLMA_10789.
- H+ [cytoplasm] + succinate [extracellular] => succinate [cytoplasm] + H+ [extracellular]. antiport: H+ vs succinate [e]<=>[c], encoded by KLMA_60531.
- succinate [cytoplasm] + H+ [extracellular] => H+ [cytoplasm] + succinate [extracellular]. antiport: H+ vs succinate [e]<=>[c], encoded by KLMA_60531.
- H+ [cytoplasm] + succinate [extracellular] => succinate [cytoplasm] + H+ [extracellular]. antiport: H+ vs succinate [e]<=>[c], encoded by KLMA_40627.
- succinate [cytoplasm] + H+ [extracellular] => H+ [cytoplasm] + succinate [extracellular]. antiport: H+ vs succinate [e]<=>[c], encoded by KLMA_40627.
- H+ [cytoplasm] + isocitrate [cytoplasm] + succinate [extracellular] => succinate [cytoplasm] + H+ [extracellular] + isocitrate [extracellular]. antiport: H+, isocitrate vs succinate [e]<=>[c], encoded by KLMA_80068.
- succinate [cytoplasm] + H+ [extracellular] + isocitrate [extracellular] => H+ [cytoplasm] + isocitrate [cytoplasm] + succinate [extracellular]. antiport: H+, isocitrate vs succinate [e]<=>[c], encoded by KLMA_80068.
- H+ [cytoplasm] + isocitrate [cytoplasm] + phosphoenolpyruvate [extracellular] => phosphoenolpyruvate [cytoplasm] + H+ [extracellular] + isocitrate [extracellular]. antiport: H+, isocitrate vs phosphoenolpyruvate [e]<=>[c], encoded by KLMA_70354.
- phosphoenolpyruvate [cytoplasm] + H+ [extracellular] + isocitrate [extracellular] => H+ [cytoplasm] + isocitrate [cytoplasm] + phosphoenolpyruvate [extracellular]. antiport: H+, isocitrate vs phosphoenolpyruvate [e]<=>[c], encoded by KLMA_70354.
- H+ [cytoplasm] + isocitrate [cytoplasm] + phosphoenolpyruvate [extracellular] => phosphoenolpyruvate [cytoplasm] + H+ [extracellular] + isocitrate [extracellular]. antiport: H+, isocitrate vs phosphoenolpyruvate [e]<=>[c], encoded by KLMA_60531.
- phosphoenolpyruvate [cytoplasm] + H+ [extracellular] + isocitrate [extracellular] => H+ [cytoplasm] + isocitrate [cytoplasm] + phosphoenolpyruvate [extracellular]. antiport: H+, isocitrate vs phosphoenolpyruvate [e]<=>[c], encoded by KLMA_60531.
- H+ [cytoplasm] + isocitrate [cytoplasm] + phosphoenolpyruvate [extracellular] => phosphoenolpyruvate [cytoplasm] + H+ [extracellular] + isocitrate [extracellular]. antiport: H+, isocitrate vs phosphoenolpyruvate [e]<=>[c], encoded by KLMA_80106.
- phosphoenolpyruvate [cytoplasm] + H+ [extracellular] + isocitrate [extracellular] => H+ [cytoplasm] + isocitrate [cytoplasm] + phosphoenolpyruvate [extracellular]. antiport: H+, isocitrate vs phosphoenolpyruvate [e]<=>[c], encoded by KLMA_80106.
- H+ [cytoplasm] + isocitrate [cytoplasm] + phosphoenolpyruvate [extracellular] => phosphoenolpyruvate [cytoplasm] + H+ [extracellular] + isocitrate [extracellular]. antiport: H+, isocitrate vs phosphoenolpyruvate [e]<=>[c], encoded by KLMA_60041.
- phosphoenolpyruvate [cytoplasm] + H+ [extracellular] + isocitrate [extracellular] => H+ [cytoplasm] + isocitrate [cytoplasm] + phosphoenolpyruvate [extracellular]. antiport: H+, isocitrate vs phosphoenolpyruvate [e]<=>[c], encoded by KLMA_60041.
- H+ [cytoplasm] + isocitrate [cytoplasm] + phosphoenolpyruvate [extracellular] => phosphoenolpyruvate [cytoplasm] + H+ [extracellular] + isocitrate [extracellular]. antiport: H+, isocitrate vs phosphoenolpyruvate [e]<=>[c], encoded by KLMA_30093.
- phosphoenolpyruvate [cytoplasm] + H+ [extracellular] + isocitrate [extracellular] => H+ [cytoplasm] + isocitrate [cytoplasm] + phosphoenolpyruvate [extracellular]. antiport: H+, isocitrate vs phosphoenolpyruvate [e]<=>[c], encoded by KLMA_30093.
- H+ [cytoplasm] + isocitrate [cytoplasm] + phosphoenolpyruvate [extracellular] => phosphoenolpyruvate [cytoplasm] + H+ [extracellular] + isocitrate [extracellular]. antiport: H+, isocitrate vs phosphoenolpyruvate [e]<=>[c], encoded by KLMA_20795.
- phosphoenolpyruvate [cytoplasm] + H+ [extracellular] + isocitrate [extracellular] => H+ [cytoplasm] + isocitrate [cytoplasm] + phosphoenolpyruvate [extracellular]. antiport: H+, isocitrate vs phosphoenolpyruvate [e]<=>[c], encoded by KLMA_20795.
- H+ [cytoplasm] + isocitrate [cytoplasm] + phosphoenolpyruvate [extracellular] => phosphoenolpyruvate [cytoplasm] + H+ [extracellular] + isocitrate [extracellular]. antiport: H+, isocitrate vs phosphoenolpyruvate [e]<=>[c], encoded by KLMA_20485.
- phosphoenolpyruvate [cytoplasm] + H+ [extracellular] + isocitrate [extracellular] => H+ [cytoplasm] + isocitrate [cytoplasm] + phosphoenolpyruvate [extracellular]. antiport: H+, isocitrate vs phosphoenolpyruvate [e]<=>[c], encoded by KLMA_20485.
- H+ [cytoplasm] + isocitrate [cytoplasm] + phosphoenolpyruvate [extracellular] => phosphoenolpyruvate [cytoplasm] + H+ [extracellular] + isocitrate [extracellular]. antiport: H+, isocitrate vs phosphoenolpyruvate [e]<=>[c], encoded by KLMA_20592.
- phosphoenolpyruvate [cytoplasm] + H+ [extracellular] + isocitrate [extracellular] => H+ [cytoplasm] + isocitrate [cytoplasm] + phosphoenolpyruvate [extracellular]. antiport: H+, isocitrate vs phosphoenolpyruvate [e]<=>[c], encoded by KLMA_20592.
- H+ [cytoplasm] + isocitrate [cytoplasm] + phosphoenolpyruvate [extracellular] => phosphoenolpyruvate [cytoplasm] + H+ [extracellular] + isocitrate [extracellular]. antiport: H+, isocitrate vs phosphoenolpyruvate [e]<=>[c], encoded by KLMA_50433.
- phosphoenolpyruvate [cytoplasm] + H+ [extracellular] + isocitrate [extracellular] => H+ [cytoplasm] + isocitrate [cytoplasm] + phosphoenolpyruvate [extracellular]. antiport: H+, isocitrate vs phosphoenolpyruvate [e]<=>[c], encoded by KLMA_50433.
- H+ [cytoplasm] + isocitrate [cytoplasm] + succinate [extracellular] => succinate [cytoplasm] + H+ [extracellular] + isocitrate [extracellular]. antiport: H+, isocitrate vs succinate [e]<=>[c], encoded by KLMA_70354.
- succinate [cytoplasm] + H+ [extracellular] + isocitrate [extracellular] => H+ [cytoplasm] + isocitrate [cytoplasm] + succinate [extracellular]. antiport: H+, isocitrate vs succinate [e]<=>[c], encoded by KLMA_70354.
- H+ [cytoplasm] + isocitrate [cytoplasm] + succinate [extracellular] => succinate [cytoplasm] + H+ [extracellular] + isocitrate [extracellular]. antiport: H+, isocitrate vs succinate [e]<=>[c], encoded by KLMA_60531.
- succinate [cytoplasm] + H+ [extracellular] + isocitrate [extracellular] => H+ [cytoplasm] + isocitrate [cytoplasm] + succinate [extracellular]. antiport: H+, isocitrate vs succinate [e]<=>[c], encoded by KLMA_60531.
- H+ [cytoplasm] + isocitrate [cytoplasm] + succinate [extracellular] => succinate [cytoplasm] + H+ [extracellular] + isocitrate [extracellular]. antiport: H+, isocitrate vs succinate [e]<=>[c], encoded by KLMA_80106.
- succinate [cytoplasm] + H+ [extracellular] + isocitrate [extracellular] => H+ [cytoplasm] + isocitrate [cytoplasm] + succinate [extracellular]. antiport: H+, isocitrate vs succinate [e]<=>[c], encoded by KLMA_80106.
- H+ [cytoplasm] + isocitrate [cytoplasm] + succinate [extracellular] => succinate [cytoplasm] + H+ [extracellular] + isocitrate [extracellular]. antiport: H+, isocitrate vs succinate [e]<=>[c], encoded by KLMA_60041.
- succinate [cytoplasm] + H+ [extracellular] + isocitrate [extracellular] => H+ [cytoplasm] + isocitrate [cytoplasm] + succinate [extracellular]. antiport: H+, isocitrate vs succinate [e]<=>[c], encoded by KLMA_60041.
- H+ [cytoplasm] + isocitrate [cytoplasm] + succinate [extracellular] => succinate [cytoplasm] + H+ [extracellular] + isocitrate [extracellular]. antiport: H+, isocitrate vs succinate [e]<=>[c], encoded by KLMA_30093.
- succinate [cytoplasm] + H+ [extracellular] + isocitrate [extracellular] => H+ [cytoplasm] + isocitrate [cytoplasm] + succinate [extracellular]. antiport: H+, isocitrate vs succinate [e]<=>[c], encoded by KLMA_30093.
- H+ [cytoplasm] + isocitrate [cytoplasm] + succinate [extracellular] => succinate [cytoplasm] + H+ [extracellular] + isocitrate [extracellular]. antiport: H+, isocitrate vs succinate [e]<=>[c], encoded by KLMA_20795.
- succinate [cytoplasm] + H+ [extracellular] + isocitrate [extracellular] => H+ [cytoplasm] + isocitrate [cytoplasm] + succinate [extracellular]. antiport: H+, isocitrate vs succinate [e]<=>[c], encoded by KLMA_20795.
- H+ [cytoplasm] + isocitrate [cytoplasm] + succinate [extracellular] => succinate [cytoplasm] + H+ [extracellular] + isocitrate [extracellular]. antiport: H+, isocitrate vs succinate [e]<=>[c], encoded by KLMA_20485.
- succinate [cytoplasm] + H+ [extracellular] + isocitrate [extracellular] => H+ [cytoplasm] + isocitrate [cytoplasm] + succinate [extracellular]. antiport: H+, isocitrate vs succinate [e]<=>[c], encoded by KLMA_20485.
- H+ [cytoplasm] + isocitrate [cytoplasm] + succinate [extracellular] => succinate [cytoplasm] + H+ [extracellular] + isocitrate [extracellular]. antiport: H+, isocitrate vs succinate [e]<=>[c], encoded by KLMA_20592.
- succinate [cytoplasm] + H+ [extracellular] + isocitrate [extracellular] => H+ [cytoplasm] + isocitrate [cytoplasm] + succinate [extracellular]. antiport: H+, isocitrate vs succinate [e]<=>[c], encoded by KLMA_20592.
- H+ [cytoplasm] + isocitrate [cytoplasm] + succinate [extracellular] => succinate [cytoplasm] + H+ [extracellular] + isocitrate [extracellular]. antiport: H+, isocitrate vs succinate [e]<=>[c], encoded by KLMA_50433.
- succinate [cytoplasm] + H+ [extracellular] + isocitrate [extracellular] => H+ [cytoplasm] + isocitrate [cytoplasm] + succinate [extracellular]. antiport: H+, isocitrate vs succinate [e]<=>[c], encoded by KLMA_50433.
- isocitrate [cytoplasm] => isocitrate [extracellular]. diffusion: isocitrate [e]<=>[c], encoded by KLMA_20691.
- isocitrate [extracellular] => isocitrate [cytoplasm]. diffusion: isocitrate [e]<=>[c], encoded by KLMA_20691.
- isocitrate [cytoplasm] => isocitrate [extracellular]. diffusion: isocitrate [e]<=>[c], encoded by KLMA_60040.
- isocitrate [extracellular] => isocitrate [cytoplasm]. diffusion: isocitrate [e]<=>[c], encoded by KLMA_60040.
- isocitrate [cytoplasm] => isocitrate [extracellular]. diffusion: isocitrate [e]<=>[c], encoded by KLMA_20459.
- isocitrate [extracellular] => isocitrate [cytoplasm]. diffusion: isocitrate [e]<=>[c], encoded by KLMA_20459.
- isocitrate [cytoplasm] => isocitrate [extracellular]. diffusion: isocitrate [e]<=>[c], encoded by KLMA_80367.
- isocitrate [extracellular] => isocitrate [cytoplasm]. diffusion: isocitrate [e]<=>[c], encoded by KLMA_80367.
- isocitrate [cytoplasm] => isocitrate [extracellular]. diffusion: isocitrate [e]<=>[c], encoded by KLMA_50592.
- isocitrate [extracellular] => isocitrate [cytoplasm]. diffusion: isocitrate [e]<=>[c], encoded by KLMA_50592.
- isocitrate [cytoplasm] => isocitrate [extracellular]. diffusion: isocitrate [e]<=>[c], encoded by KLMA_10712.
- isocitrate [extracellular] => isocitrate [cytoplasm]. diffusion: isocitrate [e]<=>[c], encoded by KLMA_10712.
- isocitrate [cytoplasm] => isocitrate [extracellular]. diffusion: isocitrate [e]<=>[c], encoded by KLMA_50274.
- isocitrate [extracellular] => isocitrate [cytoplasm]. diffusion: isocitrate [e]<=>[c], encoded by KLMA_50274.
- isocitrate [cytoplasm] => isocitrate [mitochondrion]. diffusion: isocitrate [m]<=>[c], encoded by KLMA_60040.
- isocitrate [mitochondrion] => isocitrate [cytoplasm]. diffusion: isocitrate [m]<=>[c], encoded by KLMA_60040.
- isocitrate [mitochondrion] => isocitrate [cytoplasm]. diffusion: isocitrate [m]=>[c], encoded by KLMA_30208.
- phosphate [cytoplasm] + succinate [extracellular] => succinate [cytoplasm] + phosphate [extracellular]. antiport: phosphate vs succinate [m]<=>[c], encoded by KLMA_60531.
- phosphate [mitochondrion] + succinate [cytoplasm] => phosphate [cytoplasm] + succinate [mitochondrion]. antiport: phosphate vs succinate [m]<=>[c], encoded by KLMA_60531.
- phosphate [cytoplasm] + succinate [mitochondrion] => phosphate [mitochondrion] + succinate [cytoplasm]. antiport: phosphate vs succinate [m]<=>[c], encoded by KLMA_60531.
- phosphate [mitochondrion] + succinate [cytoplasm] => phosphate [cytoplasm] + succinate [mitochondrion]. antiport: phosphate vs succinate [m]<=>[c], encoded by KLMA_30093.
- phosphate [cytoplasm] + succinate [mitochondrion] => phosphate [mitochondrion] + succinate [cytoplasm]. antiport: phosphate vs succinate [m]<=>[c], encoded by KLMA_30093.
- phosphate [mitochondrion] + succinate [cytoplasm] => phosphate [cytoplasm] + succinate [mitochondrion]. antiport: phosphate vs succinate [m]<=>[c], encoded by KLMA_20795.
- phosphate [cytoplasm] + succinate [mitochondrion] => phosphate [mitochondrion] + succinate [cytoplasm]. antiport: phosphate vs succinate [m]<=>[c], encoded by KLMA_20795.
- phosphate [mitochondrion] + succinate [cytoplasm] => phosphate [cytoplasm] + succinate [mitochondrion]. antiport: phosphate vs succinate [m]<=>[c], encoded by KLMA_20485.
- phosphate [cytoplasm] + succinate [mitochondrion] => phosphate [mitochondrion] + succinate [cytoplasm]. antiport: phosphate vs succinate [m]<=>[c], encoded by KLMA_20485.
- phosphate [mitochondrion] + succinate [cytoplasm] => phosphate [cytoplasm] + succinate [mitochondrion]. antiport: phosphate vs succinate [m]<=>[c], encoded by KLMA_50433.
- phosphate [cytoplasm] + succinate [mitochondrion] => phosphate [mitochondrion] + succinate [cytoplasm]. antiport: phosphate vs succinate [m]<=>[c], encoded by KLMA_50433.
- succinate [cytoplasm] + phosphate [extracellular] => phosphate [cytoplasm] + succinate [extracellular]. antiport: phosphate vs succinate [m]<=>[c], encoded by KLMA_60531.
- phosphate [cytoplasm] + succinate [extracellular] => succinate [cytoplasm] + phosphate [extracellular]. antiport: phosphate vs succinate [m]<=>[c], encoded by KLMA_30093.
- succinate [cytoplasm] + phosphate [extracellular] => phosphate [cytoplasm] + succinate [extracellular]. antiport: phosphate vs succinate [m]<=>[c], encoded by KLMA_30093.
- phosphate [cytoplasm] + succinate [extracellular] => succinate [cytoplasm] + phosphate [extracellular]. antiport: phosphate vs succinate [m]<=>[c], encoded by KLMA_20795.
- succinate [cytoplasm] + phosphate [extracellular] => phosphate [cytoplasm] + succinate [extracellular]. antiport: phosphate vs succinate [m]<=>[c], encoded by KLMA_20795.
- phosphate [cytoplasm] + succinate [extracellular] => succinate [cytoplasm] + phosphate [extracellular]. antiport: phosphate vs succinate [m]<=>[c], encoded by KLMA_20485.
- succinate [cytoplasm] + phosphate [extracellular] => phosphate [cytoplasm] + succinate [extracellular]. antiport: phosphate vs succinate [m]<=>[c], encoded by KLMA_20485.
- phosphate [cytoplasm] + succinate [extracellular] => succinate [cytoplasm] + phosphate [extracellular]. antiport: phosphate vs succinate [m]<=>[c], encoded by KLMA_50433.
- succinate [cytoplasm] + phosphate [extracellular] => phosphate [cytoplasm] + succinate [extracellular]. antiport: phosphate vs succinate [m]<=>[c], encoded by KLMA_50433.
- phosphate [cytoplasm] + phosphoenolpyruvate [extracellular] => phosphoenolpyruvate [cytoplasm] + phosphate [extracellular]. antiport: phosphate vs phosphoenolpyruvate [e]<=>[c], encoded by KLMA_50267.
- phosphoenolpyruvate [cytoplasm] + phosphate [extracellular] => phosphate [cytoplasm] + phosphoenolpyruvate [extracellular]. antiport: phosphate vs phosphoenolpyruvate [e]<=>[c], encoded by KLMA_50267.
- phosphate [cytoplasm] + phosphoenolpyruvate [extracellular] => phosphoenolpyruvate [cytoplasm] + phosphate [extracellular]. antiport: phosphate vs phosphoenolpyruvate [e]<=>[c], encoded by KLMA_20323.
- phosphoenolpyruvate [cytoplasm] + phosphate [extracellular] => phosphate [cytoplasm] + phosphoenolpyruvate [extracellular]. antiport: phosphate vs phosphoenolpyruvate [e]<=>[c], encoded by KLMA_20323.
- phosphoenolpyruvate [extracellular] => phosphoenolpyruvate [cytoplasm]. diffusion: phosphoenolpyruvate [e]<=>[c], encoded by KLMA_20691.
- phosphoenolpyruvate [cytoplasm] => phosphoenolpyruvate [extracellular]. diffusion: phosphoenolpyruvate [e]<=>[c], encoded by KLMA_20691.
- phosphoenolpyruvate [extracellular] => phosphoenolpyruvate [cytoplasm]. diffusion: phosphoenolpyruvate [e]<=>[c], encoded by KLMA_60040.
- phosphoenolpyruvate [cytoplasm] => phosphoenolpyruvate [extracellular]. diffusion: phosphoenolpyruvate [e]<=>[c], encoded by KLMA_60040.
- phosphoenolpyruvate [extracellular] => phosphoenolpyruvate [cytoplasm]. diffusion: phosphoenolpyruvate [e]<=>[c], encoded by KLMA_20423.
- phosphoenolpyruvate [cytoplasm] => phosphoenolpyruvate [extracellular]. diffusion: phosphoenolpyruvate [e]<=>[c], encoded by KLMA_20423.
- phosphoenolpyruvate [extracellular] => phosphoenolpyruvate [cytoplasm]. diffusion: phosphoenolpyruvate [e]<=>[c], encoded by KLMA_20459.
- phosphoenolpyruvate [cytoplasm] => phosphoenolpyruvate [extracellular]. diffusion: phosphoenolpyruvate [e]<=>[c], encoded by KLMA_20459.
- phosphoenolpyruvate [extracellular] => phosphoenolpyruvate [cytoplasm]. diffusion: phosphoenolpyruvate [e]<=>[c], encoded by KLMA_80367.
- phosphoenolpyruvate [cytoplasm] => phosphoenolpyruvate [extracellular]. diffusion: phosphoenolpyruvate [e]<=>[c], encoded by KLMA_80367.
- phosphoenolpyruvate [extracellular] => phosphoenolpyruvate [cytoplasm]. diffusion: phosphoenolpyruvate [e]<=>[c], encoded by KLMA_50592.
- phosphoenolpyruvate [cytoplasm] => phosphoenolpyruvate [extracellular]. diffusion: phosphoenolpyruvate [e]<=>[c], encoded by KLMA_50592.
- phosphoenolpyruvate [extracellular] => phosphoenolpyruvate [cytoplasm]. diffusion: phosphoenolpyruvate [e]<=>[c], encoded by KLMA_10712.
- phosphoenolpyruvate [cytoplasm] => phosphoenolpyruvate [extracellular]. diffusion: phosphoenolpyruvate [e]<=>[c], encoded by KLMA_10712.
- phosphoenolpyruvate [extracellular] => phosphoenolpyruvate [cytoplasm]. diffusion: phosphoenolpyruvate [e]<=>[c], encoded by KLMA_50274.
- phosphoenolpyruvate [cytoplasm] => phosphoenolpyruvate [extracellular]. diffusion: phosphoenolpyruvate [e]<=>[c], encoded by KLMA_50274.
- ATP [cytoplasm] + H2O [cytoplasm] + thiamine [cytoplasm] => H+ [cytoplasm] + ADP [cytoplasm] + phosphate [cytoplasm] + thiamine [extracellular]. active diffusion: thiamine [c]=>[e], encoded by KLMA_10678.
- H+ [extracellular] + thiamine [extracellular] => H+ [cytoplasm] + thiamine [cytoplasm]. symport: H+, thiamine [e]<=>[c], encoded by KLMA_70384.
- ATP [cytoplasm] + H2O [cytoplasm] + thiamine [cytoplasm] => H+ [cytoplasm] + ADP [cytoplasm] + phosphate [cytoplasm] + thiamine [extracellular]. active diffusion: thiamine [c]=>[e], encoded by KLMA_40176.
- H+ [extracellular] + thiamine [extracellular] => H+ [cytoplasm] + thiamine [cytoplasm]. symport: H+, thiamine [e]<=>[c], encoded by KLMA_80006.
- ATP [cytoplasm] + H2O [cytoplasm] + thiamine [cytoplasm] => H+ [cytoplasm] + ADP [cytoplasm] + phosphate [cytoplasm] + thiamine [extracellular]. active diffusion: thiamine [c]=>[e], encoded by KLMA_10655.
- H+ [extracellular] + thiamine [extracellular] => H+ [cytoplasm] + thiamine [cytoplasm]. symport: H+, thiamine [e]<=>[c], encoded by KLMA_80007.
- ATP [cytoplasm] + H2O [cytoplasm] + thiamine [cytoplasm] => H+ [cytoplasm] + ADP [cytoplasm] + phosphate [cytoplasm] + thiamine [extracellular]. active diffusion: thiamine [c]=>[e], encoded by KLMA_10089.
- H+ [extracellular] + thiamine [extracellular] => H+ [cytoplasm] + thiamine [cytoplasm]. symport: H+, thiamine [e]<=>[c], encoded by KLMA_10005.
- ATP [cytoplasm] + H2O [cytoplasm] + thiamine [cytoplasm] => H+ [cytoplasm] + ADP [cytoplasm] + phosphate [cytoplasm] + thiamine [extracellular]. active diffusion: thiamine [c]=>[e], encoded by KLMA_80021.
- H+ [extracellular] + thiamine [extracellular] => H+ [cytoplasm] + thiamine [cytoplasm]. symport: H+, thiamine [e]<=>[c], encoded by KLMA_20833.
- ATP [cytoplasm] + H2O [cytoplasm] + thiamine [cytoplasm] => H+ [cytoplasm] + ADP [cytoplasm] + phosphate [cytoplasm] + thiamine [extracellular]. active diffusion: thiamine [c]=>[e], encoded by KLMA_40244.
- H+ [extracellular] + thiamine [extracellular] => H+ [cytoplasm] + thiamine [cytoplasm]. symport: H+, thiamine [e]<=>[c], encoded by KLMA_50637.
- ATP [cytoplasm] + H2O [cytoplasm] + thiamine [cytoplasm] => H+ [cytoplasm] + ADP [cytoplasm] + phosphate [cytoplasm] + thiamine [extracellular]. active diffusion: thiamine [c]=>[e], encoded by KLMA_40245.
- H+ [extracellular] + thiamine [extracellular] => H+ [cytoplasm] + thiamine [cytoplasm]. symport: H+, thiamine [e]<=>[c], encoded by KLMA_70083.
- ATP [cytoplasm] + H2O [cytoplasm] + thiamine [cytoplasm] => H+ [cytoplasm] + ADP [cytoplasm] + phosphate [cytoplasm] + thiamine [extracellular]. active diffusion: thiamine [c]=>[e], encoded by KLMA_10653.
- H+ [extracellular] + thiamine [extracellular] => H+ [cytoplasm] + thiamine [cytoplasm]. symport: H+, thiamine [e]<=>[c], encoded by KLMA_10654.
- ATP [cytoplasm] + H2O [cytoplasm] + thiamine [cytoplasm] => H+ [cytoplasm] + ADP [cytoplasm] + phosphate [cytoplasm] + thiamine [extracellular]. active diffusion: thiamine [c]=>[e], encoded by KLMA_30034.
- H+ [extracellular] + thiamine [extracellular] => H+ [cytoplasm] + thiamine [cytoplasm]. symport: H+, thiamine [e]<=>[c], encoded by KLMA_30509.
- ATP [cytoplasm] + H2O [cytoplasm] + thiamine [cytoplasm] => H+ [cytoplasm] + ADP [cytoplasm] + phosphate [cytoplasm] + thiamine [extracellular]. active diffusion: thiamine [c]=>[e], encoded by KLMA_80415.
- H+ [extracellular] + thiamine [extracellular] => H+ [cytoplasm] + thiamine [cytoplasm]. symport: H+, thiamine [e]<=>[c], encoded by KLMA_20221.
- H+ [cytoplasm] + thiamine [cytoplasm] => H+ [extracellular] + thiamine [extracellular]. symport: H+, thiamine [e]<=>[c], encoded by KLMA_70384.
- H+ [extracellular] + thiamine [extracellular] => H+ [cytoplasm] + thiamine [cytoplasm]. symport: H+, thiamine [e]<=>[c], encoded by KLMA_50049.
- H+ [cytoplasm] + thiamine [cytoplasm] => H+ [extracellular] + thiamine [extracellular]. symport: H+, thiamine [e]<=>[c], encoded by KLMA_80006.
- H+ [extracellular] + thiamine [extracellular] => H+ [cytoplasm] + thiamine [cytoplasm]. symport: H+, thiamine [e]<=>[c], encoded by KLMA_80015.
- H+ [cytoplasm] + thiamine [cytoplasm] => H+ [extracellular] + thiamine [extracellular]. symport: H+, thiamine [e]<=>[c], encoded by KLMA_80007.
- H+ [cytoplasm] + thiamine [extracellular] => H+ [extracellular] + thiamine [cytoplasm]. antiport: H+ vs thiamine [e]<=>[c], encoded by KLMA_40096.
- H+ [cytoplasm] + thiamine [cytoplasm] => H+ [extracellular] + thiamine [extracellular]. symport: H+, thiamine [e]<=>[c], encoded by KLMA_10005.
- H+ [cytoplasm] + thiamine [extracellular] => H+ [extracellular] + thiamine [cytoplasm]. antiport: H+ vs thiamine [e]<=>[c], encoded by KLMA_20544.
- H+ [cytoplasm] + thiamine [cytoplasm] => H+ [extracellular] + thiamine [extracellular]. symport: H+, thiamine [e]<=>[c], encoded by KLMA_20833.
- H+ [cytoplasm] + thiamine [extracellular] => H+ [extracellular] + thiamine [cytoplasm]. antiport: H+ vs thiamine [e]<=>[c], encoded by KLMA_20151.
- H+ [cytoplasm] + thiamine [cytoplasm] => H+ [extracellular] + thiamine [extracellular]. symport: H+, thiamine [e]<=>[c], encoded by KLMA_50637.
- H+ [cytoplasm] + thiamine [extracellular] => H+ [extracellular] + thiamine [cytoplasm]. antiport: H+ vs thiamine [e]<=>[c], encoded by KLMA_40084.
- H+ [cytoplasm] + thiamine [cytoplasm] => H+ [extracellular] + thiamine [extracellular]. symport: H+, thiamine [e]<=>[c], encoded by KLMA_70083.
- H+ [cytoplasm] + thiamine [extracellular] => H+ [extracellular] + thiamine [cytoplasm]. antiport: H+ vs thiamine [e]<=>[c], encoded by KLMA_50139.
- H+ [cytoplasm] + thiamine [cytoplasm] => H+ [extracellular] + thiamine [extracellular]. symport: H+, thiamine [e]<=>[c], encoded by KLMA_10654.
- H+ [cytoplasm] + thiamine [extracellular] => H+ [extracellular] + thiamine [cytoplasm]. antiport: H+ vs thiamine [e]<=>[c], encoded by KLMA_10519.
- H+ [cytoplasm] + thiamine [cytoplasm] => H+ [extracellular] + thiamine [extracellular]. symport: H+, thiamine [e]<=>[c], encoded by KLMA_30509.
- H+ [cytoplasm] + thiamine [extracellular] => H+ [extracellular] + thiamine [cytoplasm]. antiport: H+ vs thiamine [e]<=>[c], encoded by KLMA_10008.
- H+ [cytoplasm] + thiamine [cytoplasm] => H+ [extracellular] + thiamine [extracellular]. symport: H+, thiamine [e]<=>[c], encoded by KLMA_20221.
- H+ [cytoplasm] + thiamine [extracellular] => H+ [extracellular] + thiamine [cytoplasm]. antiport: H+ vs thiamine [e]<=>[c], encoded by KLMA_10010.
- H+ [cytoplasm] + thiamine [cytoplasm] => H+ [extracellular] + thiamine [extracellular]. symport: H+, thiamine [e]<=>[c], encoded by KLMA_50049.
- H+ [cytoplasm] + thiamine [extracellular] => H+ [extracellular] + thiamine [cytoplasm]. antiport: H+ vs thiamine [e]<=>[c], encoded by KLMA_40087.
- H+ [cytoplasm] + thiamine [cytoplasm] => H+ [extracellular] + thiamine [extracellular]. symport: H+, thiamine [e]<=>[c], encoded by KLMA_80015.
- H+ [cytoplasm] + thiamine [extracellular] => H+ [extracellular] + thiamine [cytoplasm]. antiport: H+ vs thiamine [e]<=>[c], encoded by KLMA_40627.
- H+ [extracellular] + thiamine [cytoplasm] => H+ [cytoplasm] + thiamine [extracellular]. antiport: H+ vs thiamine [e]<=>[c], encoded by KLMA_40096.
- H+ [cytoplasm] + thiamine [extracellular] => H+ [extracellular] + thiamine [cytoplasm]. antiport: H+ vs thiamine [e]<=>[c], encoded by KLMA_80071.
- H+ [extracellular] + thiamine [cytoplasm] => H+ [cytoplasm] + thiamine [extracellular]. antiport: H+ vs thiamine [e]<=>[c], encoded by KLMA_20544.
- H+ [cytoplasm] + thiamine [extracellular] => H+ [extracellular] + thiamine [cytoplasm]. antiport: H+ vs thiamine [e]<=>[c], encoded by KLMA_50327.
- H+ [extracellular] + thiamine [cytoplasm] => H+ [cytoplasm] + thiamine [extracellular]. antiport: H+ vs thiamine [e]<=>[c], encoded by KLMA_20151.
- H+ [cytoplasm] + thiamine [extracellular] => H+ [extracellular] + thiamine [cytoplasm]. antiport: H+ vs thiamine [e]<=>[c], encoded by KLMA_50233.
- H+ [extracellular] + thiamine [cytoplasm] => H+ [cytoplasm] + thiamine [extracellular]. antiport: H+ vs thiamine [e]<=>[c], encoded by KLMA_40084.
- H+ [cytoplasm] + thiamine [extracellular] => H+ [extracellular] + thiamine [cytoplasm]. antiport: H+ vs thiamine [e]<=>[c], encoded by KLMA_30276.
- H+ [extracellular] + thiamine [cytoplasm] => H+ [cytoplasm] + thiamine [extracellular]. antiport: H+ vs thiamine [e]<=>[c], encoded by KLMA_50139.
- H+ [extracellular] + thiamine [cytoplasm] => H+ [cytoplasm] + thiamine [extracellular]. antiport: H+ vs thiamine [e]<=>[c], encoded by KLMA_10519.
- H+ [extracellular] + thiamine [cytoplasm] => H+ [cytoplasm] + thiamine [extracellular]. antiport: H+ vs thiamine [e]<=>[c], encoded by KLMA_10008.
- H+ [extracellular] + thiamine [cytoplasm] => H+ [cytoplasm] + thiamine [extracellular]. antiport: H+ vs thiamine [e]<=>[c], encoded by KLMA_10010.
- H+ [extracellular] + thiamine [cytoplasm] => H+ [cytoplasm] + thiamine [extracellular]. antiport: H+ vs thiamine [e]<=>[c], encoded by KLMA_40087.
- H+ [extracellular] + thiamine [cytoplasm] => H+ [cytoplasm] + thiamine [extracellular]. antiport: H+ vs thiamine [e]<=>[c], encoded by KLMA_40627.
- H+ [extracellular] + thiamine [cytoplasm] => H+ [cytoplasm] + thiamine [extracellular]. antiport: H+ vs thiamine [e]<=>[c], encoded by KLMA_80071.
- H+ [extracellular] + thiamine [cytoplasm] => H+ [cytoplasm] + thiamine [extracellular]. antiport: H+ vs thiamine [e]<=>[c], encoded by KLMA_50327.
- H+ [extracellular] + thiamine [cytoplasm] => H+ [cytoplasm] + thiamine [extracellular]. antiport: H+ vs thiamine [e]<=>[c], encoded by KLMA_50233.
- H+ [extracellular] + thiamine [cytoplasm] => H+ [cytoplasm] + thiamine [extracellular]. antiport: H+ vs thiamine [e]<=>[c], encoded by KLMA_30276.
- H2O [mitochondrion] + ATP [mitochondrion] + TRX1 [cytoplasm] => H+ [mitochondrion] + ADP [mitochondrion] + phosphate [mitochondrion] + TRX1 [mitochondrion]. active diffusion: TRX1 [c]=>[m], encoded by KLMA_10257.
- H2O [mitochondrion] + ATP [mitochondrion] + TRX1 [mitochondrion] => H+ [mitochondrion] + ADP [mitochondrion] + phosphate [mitochondrion] + TRX1 [cytoplasm]. active diffusion: TRX1 [m]=>[c], encoded by KLMA_30456.
- H2O [mitochondrion] + ATP [mitochondrion] + TRX1 [cytoplasm] => H+ [mitochondrion] + ADP [mitochondrion] + phosphate [mitochondrion] + TRX1 [mitochondrion]. active diffusion: TRX1 [c]=>[m], encoded by KLMA_70251.
- H2O [mitochondrion] + ATP [mitochondrion] + TRX1 [mitochondrion] => H+ [mitochondrion] + ADP [mitochondrion] + phosphate [mitochondrion] + TRX1 [cytoplasm]. active diffusion: TRX1 [m]=>[c], encoded by KLMA_20093.
- H2O [mitochondrion] + ATP [mitochondrion] + TRX1 [cytoplasm] => H+ [mitochondrion] + ADP [mitochondrion] + phosphate [mitochondrion] + TRX1 [mitochondrion]. active diffusion: TRX1 [c]=>[m], encoded by KLMA_40573.
- H2O [mitochondrion] + ATP [mitochondrion] + TRX1 [mitochondrion] => H+ [mitochondrion] + ADP [mitochondrion] + phosphate [mitochondrion] + TRX1 [cytoplasm]. active diffusion: TRX1 [m]=>[c], encoded by KLMA_50087.
- TRX1 [cytoplasm] => TRX1 [mitochondrion]. diffusion: TRX1 [c]=>[m], encoded by KLMA_60104.
- H2O [mitochondrion] + ATP [mitochondrion] + TRX1 [mitochondrion] => H+ [mitochondrion] + ADP [mitochondrion] + phosphate [mitochondrion] + TRX1 [cytoplasm]. active diffusion: TRX1 [m]=>[c], encoded by KLMA_10353.
- TRX1 [cytoplasm] => TRX1 [mitochondrion]. diffusion: TRX1 [m]<=>[c], encoded by KLMA_50482.
- H2O [mitochondrion] + ATP [mitochondrion] + TRX1 [mitochondrion] => H+ [mitochondrion] + ADP [mitochondrion] + phosphate [mitochondrion] + TRX1 [cytoplasm]. active diffusion: TRX1 [m]=>[c], encoded by KLMA_60294.
- H2O [mitochondrion] + ATP [mitochondrion] + TRX1 [mitochondrion] => H+ [mitochondrion] + ADP [mitochondrion] + phosphate [mitochondrion] + TRX1 [cytoplasm]. active diffusion: TRX1 [m]=>[c], encoded by KLMA_50195.
- H2O [mitochondrion] + ATP [mitochondrion] + TRX1 [mitochondrion] => H+ [mitochondrion] + ADP [mitochondrion] + phosphate [mitochondrion] + TRX1 [cytoplasm]. active diffusion: TRX1 [m]=>[c], encoded by KLMA_20731.
- H2O [mitochondrion] + ATP [mitochondrion] + TRX1 [mitochondrion] => H+ [mitochondrion] + ADP [mitochondrion] + phosphate [mitochondrion] + TRX1 [cytoplasm]. active diffusion: TRX1 [m]=>[c], encoded by KLMA_70202.
- H2O [mitochondrion] + ATP [mitochondrion] + TRX1 [mitochondrion] => H+ [mitochondrion] + ADP [mitochondrion] + phosphate [mitochondrion] + TRX1 [cytoplasm]. active diffusion: TRX1 [m]=>[c], encoded by KLMA_40309.
- H2O [mitochondrion] + ATP [mitochondrion] + TRX1 [mitochondrion] => H+ [mitochondrion] + ADP [mitochondrion] + phosphate [mitochondrion] + TRX1 [cytoplasm]. active diffusion: TRX1 [m]=>[c], encoded by KLMA_40459.
- H2O [mitochondrion] + ATP [mitochondrion] + TRX1 [mitochondrion] => H+ [mitochondrion] + ADP [mitochondrion] + phosphate [mitochondrion] + TRX1 [cytoplasm]. active diffusion: TRX1 [m]=>[c], encoded by KLMA_40511.
- H2O [mitochondrion] + ATP [mitochondrion] + TRX1 [mitochondrion] => H+ [mitochondrion] + ADP [mitochondrion] + phosphate [mitochondrion] + TRX1 [cytoplasm]. active diffusion: TRX1 [m]=>[c], encoded by KLMA_60198.
- H2O [mitochondrion] + ATP [mitochondrion] + TRX1 [mitochondrion] => H+ [mitochondrion] + ADP [mitochondrion] + phosphate [mitochondrion] + TRX1 [cytoplasm]. active diffusion: TRX1 [m]=>[c], encoded by KLMA_70295.
- H2O [mitochondrion] + ATP [mitochondrion] + TRX1 [mitochondrion] => H+ [mitochondrion] + ADP [mitochondrion] + phosphate [mitochondrion] + TRX1 [cytoplasm]. active diffusion: TRX1 [m]=>[c], encoded by KLMA_20626.
- H2O [mitochondrion] + ATP [mitochondrion] + TRX1 [mitochondrion] => H+ [mitochondrion] + ADP [mitochondrion] + phosphate [mitochondrion] + TRX1 [cytoplasm]. active diffusion: TRX1 [m]=>[c], encoded by KLMA_80337.
- H2O [mitochondrion] + ATP [mitochondrion] + TRX1 [mitochondrion] => H+ [mitochondrion] + ADP [mitochondrion] + phosphate [mitochondrion] + TRX1 [cytoplasm]. active diffusion: TRX1 [m]=>[c], encoded by KLMA_50550.
- H2O [mitochondrion] + ATP [mitochondrion] + TRX1 [mitochondrion] => H+ [mitochondrion] + ADP [mitochondrion] + phosphate [mitochondrion] + TRX1 [cytoplasm]. active diffusion: TRX1 [m]=>[c], encoded by KLMA_20424.
- H2O [mitochondrion] + ATP [mitochondrion] + TRX1 [mitochondrion] => H+ [mitochondrion] + ADP [mitochondrion] + phosphate [mitochondrion] + TRX1 [cytoplasm]. active diffusion: TRX1 [m]=>[c], encoded by KLMA_10811.
- TRX1 [mitochondrion] => TRX1 [cytoplasm]. diffusion: TRX1 [m]<=>[c], encoded by KLMA_50482.
- TRX1 [mitochondrion] => TRX1 [cytoplasm]. diffusion: TRX1 [m]=>[c], encoded by KLMA_20433.
- H2O [mitochondrion] + ATP [mitochondrion] + TRX1 disulphide [cytoplasm] => H+ [mitochondrion] + ADP [mitochondrion] + phosphate [mitochondrion] + TRX1 disulphide [mitochondrion]. active diffusion: TRX1 disulphide [c]=>[m], encoded by KLMA_10257.
- H2O [mitochondrion] + ATP [mitochondrion] + TRX1 disulphide [mitochondrion] => H+ [mitochondrion] + ADP [mitochondrion] + phosphate [mitochondrion] + TRX1 disulphide [cytoplasm]. active diffusion: TRX1 disulphide [m]=>[c], encoded by KLMA_80322.
- H2O [mitochondrion] + ATP [mitochondrion] + TRX1 disulphide [cytoplasm] => H+ [mitochondrion] + ADP [mitochondrion] + phosphate [mitochondrion] + TRX1 disulphide [mitochondrion]. active diffusion: TRX1 disulphide [c]=>[m], encoded by KLMA_70251.
- H2O [mitochondrion] + ATP [mitochondrion] + TRX1 disulphide [mitochondrion] => H+ [mitochondrion] + ADP [mitochondrion] + phosphate [mitochondrion] + TRX1 disulphide [cytoplasm]. active diffusion: TRX1 disulphide [m]=>[c], encoded by KLMA_10811.
- H2O [mitochondrion] + ATP [mitochondrion] + TRX1 disulphide [cytoplasm] => H+ [mitochondrion] + ADP [mitochondrion] + phosphate [mitochondrion] + TRX1 disulphide [mitochondrion]. active diffusion: TRX1 disulphide [c]=>[m], encoded by KLMA_40573.
- H2O [mitochondrion] + ATP [mitochondrion] + TRX1 disulphide [mitochondrion] => H+ [mitochondrion] + ADP [mitochondrion] + phosphate [mitochondrion] + TRX1 disulphide [cytoplasm]. active diffusion: TRX1 disulphide [m]=>[c], encoded by KLMA_20093.
- TRX1 disulphide [cytoplasm] => TRX1 disulphide [mitochondrion]. diffusion: TRX1 disulphide [c]=>[m], encoded by KLMA_60104.
- H2O [mitochondrion] + ATP [mitochondrion] + TRX1 disulphide [mitochondrion] => H+ [mitochondrion] + ADP [mitochondrion] + phosphate [mitochondrion] + TRX1 disulphide [cytoplasm]. active diffusion: TRX1 disulphide [m]=>[c], encoded by KLMA_50087.
- TRX1 disulphide [cytoplasm] => TRX1 disulphide [mitochondrion]. diffusion: TRX1 disulphide [m]<=>[c], encoded by KLMA_50482.